Pathway: Sulfur cycle - Halobaculum rubrum
KEGG pathway hrm01320
Organism: Halobaculum rubrum (Prokaryotes > Archaea > Methanobacteriota > Halobaculum)
Projected from a reference pathway through KEGG orthologs, so not all of it need apply to this organism.
Class: Pathway map

Sulfur is one of the six most common chemical elements CHNOPS that constitute living organisms. This map shows a biogeochemical cycle of sulfur compounds and how different microorganisms are responsible for chemical transformations under different environments including atmospheric, hydrospheric and lithospheric environments. Details of chemical reactions and responsible enzymes are shown in map00920 for Sulfur metabolism. Here chemical transformations are represented by KEGG modules, including sulfur reduction from elemental sulfur to hydrogen sulfide by sulfur-reducing bacteria and archaea, sulfide oxidation from hydrogen sulfide to elemental sulfur by sulfur-oxidizing phototrophs, sulfur oxidataion from thiosulfate to sulfate by sulfur-oxidizing chemotrophs, dissimilatory sulfate reduction by sulfate-reducing bacteria and archaea, and assimilatory sulfate reduction by both prokaryotes and eukaryotes excluding animals.

Reactions:
* 3'-Phosphoadenylyl sulfate => Sulfite. Thioredoxin + 3'-Phosphoadenylyl sulfate <=> Thioredoxin disulfide + Sulfite + Adenosine 3',5'-bisphosphate (R02021, EC 1.8.4.8). Catalysed by phosphoadenosine phosphosulfate reductase: K6T25_00745.
* Hydrogen sulfide => L-Cysteine. O-Acetyl-L-serine + Hydrogen sulfide <=> L-Cysteine + Acetate (R00897, EC 2.5.1.47). Catalysed by cysteine synthase: K6T25_11635.

Other genes on the map:
* K6T25_07415: DoxX family membrane protein [K16937; EC 1.8.5.2]
* K6T25_07515: DoxX family protein [K16937; EC 1.8.5.2]
* K6T25_12690: DoxX family protein [K16937; EC 1.8.5.2]
